GEM-MIT1002_DRAM_SEED_model (C-CoMP-STC/GEM-mit1002): Peptidoglycan biosynthesis
Organism: Alteromonas macleodii
7 reactions and 7 genes.
The model file names no subsystems; reactions are grouped by the subsystem or pathway that their identifiers have in BiGG, VMH, KEGG or MetaCyc, so a group may be only a fragment of its pathway.

1. UDP-N-acetylmuramoyl-L-alanyl-D-glutamyl-L-lysine:alanyl-D-alanine (rxn03141_c0), EC 6.3.2.10
   ATP + Ala-Ala + UDP-N-acetylmuramoyl-L-alanyl-gamma-D-glutamyl-L-lysine => ADP + Phosphate + H+ + UDPMurAc(oyl-L-Ala-D-gamma-Glu-L-Lys-D-Ala-D-Ala)  (cytosol_0)
   Genes: MIT1002_03029

2. UDPMurAcoyl L Ala D gamma Glu L Lys D Ala D Ala undecaprenyl phosphate phospho N acetylmuramoyl pentapeptide transferase (rxn03903_c0), EC 2.7.8.13
   Undecaprenylphosphate + UDPMurAc(oyl-L-Ala-D-gamma-Glu-L-Lys-D-Ala-D-Ala) <=> UMP + MurAc(oyl-L-Ala-D-gamma-Glu-L-Lys-D-Ala-D-Ala)-diphospho- undecaprenol  (cytosol_0)
   Genes: MIT1002_03028

3. UDP N acetylmuramoyl L alanyl gamma D glutamyl meso 2 6 diaminopimeloyl D alanyl D alanine undecaprenyl phosphate phospho N acetylmuramoyl pentapeptide transferase (rxn03904_c0), EC 2.7.8.13
   Undecaprenylphosphate + UDP-N-acetylmuramoyl-L-alanyl-D-glutamyl-6-carboxy-L-lysyl-D-alanyl- D-alanine <=> UMP + Undecaprenyl-diphospho-N-acetylmuramoyl-L-alanyl-D-glutamyl-meso-2-6-diaminopimeloyl-D-alanyl-D-alanine  (cytosol_0)
   Genes: MIT1002_03028

4. UDP N acetyl D glucosamine undecaprenyl diphospho N acetylmuramoyl L alanyl gamma D glutamyl meso 2 6 diaminopimeloyl D alanyl D alanine 4 beta N acetylglucosaminlytransferase (rxn03408_c0), EC 2.4.1.227
   UDP-N-acetylglucosamine + Undecaprenyl-diphospho-N-acetylmuramoyl-L-alanyl-D-glutamyl-meso-2-6-diaminopimeloyl-D-alanyl-D-alanine <=> UDP + Undecaprenyl-diphospho-N-acetylmuramoyl--N-acetylglucosamine-L-ala-D-glu-meso-2-6-diaminopimeloyl-D-ala-D-ala  (cytosol_0)
   Genes: MIT1002_03025

5. UDP N acetyl D glucosamine N acetyl alpha D muramyloyl L Ala gamma D Glu L Lys D Ala D Ala diphosphoundecaprenol 4 beta N acetylglucosaminlytransferase (rxn03933_c0), EC 2.4.1.227
   UDP-N-acetylglucosamine + MurAc(oyl-L-Ala-D-gamma-Glu-L-Lys-D-Ala-D-Ala)-diphospho- undecaprenol <=> UDP + Undecaprenyl-diphospho-N-acetylmuramoyl-(N-acetylglucosamine)-L-alanyl-gamma-D-glutamyl-L-lysyl-D-alanyl-D-alanine  (cytosol_0)
   Genes: MIT1002_03025

6. UDP N acetylmuramoyl L alanyl D glutamyl L lysine alanyl D alanine ligase ADP forming (rxn03140_c0), EC 6.3.2.10
   ATP + Ala-Ala + UDP-N-acetylmuramoyl-L-alanyl-D-glutamyl-L-lysine => ADP + Phosphate + H+ + UDP-N-acetylmuramoyl-L-alanyl-D-glutamyl-L-lysyl-D-alanyl-D-alanine  (cytosol_0)
   Genes: MIT1002_03029

7. Undecaprenyl-diphosphate phosphohydrolase (rxn03901_c0), EC 3.6.1.27
   H2O + Bactoprenyl diphosphate => Phosphate + 2 H+ + Undecaprenylphosphate  (cytosol_0)
   Genes: MIT1002_00743 or MIT1002_02440 or MIT1002_00163 or MIT1002_00692